A KEGG organism pathway
Organism: Pandoraea sp. XJJ-1 (Prokaryotes > Bacteria > Betaproteobacteria > Pandoraea)
Derived from the reference map by orthology, which does not show that the pathway is active here.
Only part of this genome's gene assignments is listed here. (part 4 of 5)

## Further reactions
  D-Ribulose 5-phosphate <=> L-3,4-Dihydroxybutan-2-one 4-phosphate. D-Ribulose 5-phosphate <=> L-3,4-Dihydroxybutan-2-one 4-phosphate + Formate (R07281, EC 4.1.99.12). Catalysed by 3,4-dihydroxy 2-butanone 4-phosphate synthase: ribB (OYT13_16470); 3,4-dihydroxy 2-butanone 4-phosphate synthase / GTP cyclohydrolase II: ribBA.
  5-Amino-6-(1-D-ribitylamino)uracil + L-3,4-Dihydroxybutan-2-one 4-phosphate <=> 6,7-Dimethyl-8-(D-ribityl)lumazine. 5-Amino-6-(1-D-ribitylamino)uracil + L-3,4-Dihydroxybutan-2-one 4-phosphate <=> 6,7-Dimethyl-8-(D-ribityl)lumazine + 2 H2O + Orthophosphate (R04457, EC 2.5.1.78). Catalysed by 6,7-dimethyl-8-ribityllumazine synthase: ribH (OYT13_05020).
  Aminoimidazole ribotide <=> 4-Amino-2-methyl-5-(phosphooxymethyl)pyrimidine. Aminoimidazole ribotide + S-Adenosyl-L-methionine <=> 4-Amino-2-methyl-5-(phosphooxymethyl)pyrimidine + 5'-Deoxyadenosine + L-Methionine + Formate + CO (R03472, EC 4.1.99.17). Catalysed by phosphomethylpyrimidine synthase: thiC (OYT13_19095).
  Thiamin monophosphate <=> Thiamin diphosphate. ATP + Thiamin monophosphate <=> ADP + Thiamin diphosphate (R00617, EC 2.7.4.16). Catalysed by thiamine-monophosphate kinase: thiL (OYT13_21870).
  Demethylmenaquinol <=> Menaquinol. Demethylmenaquinol + S-Adenosyl-L-methionine <=> Menaquinol + S-Adenosyl-L-homocysteine (R09736, EC 2.1.1.163). Catalysed by demethylmenaquinone methyltransferase / 2-methoxy-6-polyprenyl-1,4-benzoquinol methylase: ubiE (OYT13_03710).
  4-Hydroxybenzoate + all-trans-Polyprenyl diphosphate <=> 4-Hydroxy-3-polyprenylbenzoate. all-trans-Polyprenyl diphosphate + 4-Hydroxybenzoate <=> 4-Hydroxy-3-polyprenylbenzoate + Diphosphate (R05000, EC 2.5.1.39). Catalysed by 4-hydroxybenzoate polyprenyltransferase: ubiA (OYT13_19880).
  2-Polyprenyl-6-hydroxyphenol <=> 2-Polyprenyl-6-methoxyphenol. 2-Polyprenyl-6-hydroxyphenol + S-Adenosyl-L-methionine <=> 2-Polyprenyl-6-methoxyphenol + S-Adenosyl-L-homocysteine (R08769, EC 2.1.1.222). Catalysed by 2-polyprenyl-6-hydroxyphenyl methylase / 3-demethylubiquinone-9 3-methyltransferase: ubiG (OYT13_07780).
  2-Methoxy-6-all-trans-polyprenyl-1,4-benzoquinol <=> 5-Methoxy-2-methyl-3-(all-trans-polyprenyl)benzene-1,4-diol. S-Adenosyl-L-methionine + 2-Methoxy-6-all-trans-polyprenyl-1,4-benzoquinol <=> S-Adenosyl-L-homocysteine + 5-Methoxy-2-methyl-3-(all-trans-polyprenyl)benzene-1,4-diol (R09737, EC 2.1.1.201). Catalysed by demethylmenaquinone methyltransferase / 2-methoxy-6-polyprenyl-1,4-benzoquinol methylase: ubiE.
  3-Demethylubiquinol <=> Ubiquinol. S-Adenosyl-L-methionine + 3-Demethylubiquinol <=> S-Adenosyl-L-homocysteine + Ubiquinol (R12657, EC 2.1.1.64). Catalysed by 2-polyprenyl-6-hydroxyphenyl methylase / 3-demethylubiquinone-9 3-methyltransferase: ubiG.
  L-Homocysteine <=> L-Methionine. 5-Methyltetrahydropteroyltri-L-glutamate + L-Homocysteine <=> Tetrahydropteroyltri-L-glutamate + L-Methionine (R04405, EC 2.1.1.14). Catalysed by 5-methyltetrahydropteroyltriglutamate--homocysteine methyltransferase: metE (OYT13_10785), metE (OYT13_16555).
  trans-Cinnamate <=> cis-3-(3-Carboxyethenyl)-3,5-cyclohexadiene-1,2-diol. trans-Cinnamate + Oxygen + NADH + H+ <=> cis-3-(3-Carboxyethenyl)-3,5-cyclohexadiene-1,2-diol + NAD+ (R06783, EC 1.14.12.19). Catalysed by 3-phenylpropionate/trans-cinnamate dioxygenase ferredoxin reductase component: OYT13_12610.
  N-Acetyl-L-citrulline <=> L-Citrulline. N-Acetyl-L-citrulline + H2O <=> Acetate + L-Citrulline (R09107, EC 3.5.1.16). Catalysed by acetylornithine deacetylase: argE.
  Indoleglycerol phosphate <=> Indole. Indoleglycerol phosphate <=> Indole + D-Glyceraldehyde 3-phosphate (R02340, EC 4.2.1.20). Catalysed by tryptophan synthase alpha chain: trpA.
  Acetyl phosphate <=> Acetyl-CoA. Acetyl-CoA + Orthophosphate <=> CoA + Acetyl phosphate (R00230, EC 2.3.1.8). Catalysed by phosphate acetyltransferase: pta (OYT13_03320).
  Acetate <=> Acetyl-CoA. ATP + Acetate + CoA <=> AMP + Diphosphate + Acetyl-CoA (R00235, EC 6.2.1.1). Catalysed by acetyl-CoA synthetase: OYT13_14670.
  D-Glucose 1-phosphate <=> UDP-glucose. UTP + D-Glucose 1-phosphate <=> Diphosphate + UDP-glucose (R00289, EC 2.7.7.9). Catalysed by UTP--glucose-1-phosphate uridylyltransferase: galU (OYT13_15685).
  5,10-Methylenetetrahydrofolate <=> 5-Methyltetrahydrofolate. 5-Methyltetrahydrofolate + NAD+ <=> 5,10-Methylenetetrahydrofolate + NADH + H+ (R07168, EC 1.5.1.54). Catalysed by methylenetetrahydrofolate reductase (NADH): metF (OYT13_01195).
  O-Phospho-L-serine <=> N-[(2S)-2-Amino-2-carboxyethyl]-L-glutamate. O-Phospho-L-serine + L-Glutamate <=> N-[(2S)-2-Amino-2-carboxyethyl]-L-glutamate + Orthophosphate (R11705, EC 2.5.1.140). Catalysed by N-(2-amino-2-carboxyethyl)-L-glutamate synthase: sbnA (OYT13_02330).
  Phosphoenolpyruvate <=> 3-Phosphonopyruvate (R00661, EC 5.4.2.9). Catalysed by phosphoenolpyruvate phosphomutase: aepX (OYT13_06680).
  3-Phosphonopyruvate <=> Phosphonoacetaldehyde. 3-Phosphonopyruvate <=> Phosphonoacetaldehyde + CO2 (R04053, EC 4.1.1.82). Catalysed by phosphonopyruvate decarboxylase: aepY (OYT13_06675).
  Thiamin monophosphate <=> Thiamine. Thiamin monophosphate + H2O <=> Thiamine + Orthophosphate (R02135, EC 3.1.3.100). Catalysed by ribosome biogenesis GTPase / thiamine phosphate phosphatase: rsgA (OYT13_07855).
  2-trans,6-trans-Farnesal <=> Farnesoic acid. 2-trans,6-trans-Farnesal + NAD+ + H2O <=> Farnesoic acid + NADH + H+ (R08146, EC 1.2.1.3). Catalysed by aldehyde dehydrogenase (NAD+): OYT13_05930, OYT13_11880.
  5,6-Dihydrouracil <=> 3-Ureidopropionate. 5,6-Dihydrouracil + H2O <=> 3-Ureidopropionate (R02269, EC 3.5.2.2). Catalysed by dihydropyrimidinase: hydA (OYT13_07390).
  (R)-5,6-Dihydrothymine <=> (R)-3-Ureidoisobutyrate. (R)-5,6-Dihydrothymine + H2O <=> (R)-3-Ureidoisobutyrate (R03055, EC 3.5.2.2). Catalysed by dihydropyrimidinase: hydA.
  (S)-Dihydroorotate <=> Orotate. (S)-Dihydroorotate + Quinone <=> Orotate + Hydroquinone (R01868, EC 1.3.5.2). Catalysed by dihydroorotate dehydrogenase: OYT13_09255.
  Orotidine 5'-phosphate <=> UMP. Orotidine 5'-phosphate <=> UMP + CO2 (R00965, EC 4.1.1.23). Catalysed by orotidine-5'-phosphate decarboxylase: pyrF (OYT13_21885).
  Naphthalene <=> cis-1,2-Dihydronaphthalene-1,2-diol. Naphthalene + Oxygen + NADH + H+ <=> cis-1,2-Dihydronaphthalene-1,2-diol + NAD+ (R02968, EC 1.14.12.12). Catalysed by naphthalene 1,2-dioxygenase ferredoxin reductase component: OYT13_19460.
  L-Threonine <=> 2-Oxobutanoate. L-Threonine <=> 2-Oxobutanoate + Ammonia (R00996, EC 4.3.1.19). Catalysed by threonine dehydratase: OYT13_13425.
  7,8-Dihydroneopterin 3'-triphosphate <=> 6-Pyruvoyltetrahydropterin. 7,8-Dihydroneopterin 3'-triphosphate <=> 6-Pyruvoyltetrahydropterin + Triphosphate (R04286, EC 4.2.3.12). Catalysed by 6-pyruvoyltetrahydropterin/6-carboxytetrahydropterin synthase: queD.
  L-Serine <=> O-Acetyl-L-serine. L-Serine + Acetyl-CoA <=> O-Acetyl-L-serine + CoA (R00586, EC 2.3.1.30). Catalysed by serine O-acetyltransferase: OYT13_12220.
  3-Oxopropanoate <=> Acetyl-CoA. 3-Oxopropanoate + CoA + NAD+ <=> Acetyl-CoA + CO2 + NADH + H+ (R00705, EC 1.2.1.18, 1.2.1.27). Catalysed by malonate-semialdehyde dehydrogenase (acetylating) / methylmalonate-semialdehyde dehydrogenase: OYT13_01390, OYT13_21175, OYT13_24630.
  3-Oxopropanoate <=> Acetyl-CoA. 3-Oxopropanoate + CoA + NADP+ <=> Acetyl-CoA + CO2 + NADPH + H+ (R00706, EC 1.2.1.18). Catalysed by malonate-semialdehyde dehydrogenase (acetylating) / methylmalonate-semialdehyde dehydrogenase: OYT13_01390, OYT13_21175, OYT13_24630.
  O-Phospho-L-homoserine <=> L-Threonine. O-Phospho-L-homoserine + H2O <=> L-Threonine + Orthophosphate (R01466, EC 4.2.3.1). Catalysed by threonine synthase: OYT13_02355, thrC (OYT13_09925).
  p-Cumate <=> cis-2,3-Dihydroxy-2,3-dihydro-p-cumate. p-Cumate + Oxygen + NADH + H+ <=> cis-2,3-Dihydroxy-2,3-dihydro-p-cumate + NAD+ (R05247, EC 1.14.12.25). Catalysed by p-cumate 2,3-dioxygenase ferredoxin reductase component: OYT13_24895.
  Acetoacetate <=> (R)-3-Hydroxybutanoate. (R)-3-Hydroxybutanoate + NAD+ <=> Acetoacetate + NADH + H+ (R01361, EC 1.1.1.30). Catalysed by 3-hydroxybutyrate dehydrogenase: OYT13_22525.
  (Z)-3-Ureidoacrylate peracid <=> (Z)-3-Peroxyaminoacrylate. (Z)-3-Ureidoacrylate peracid + H2O <=> (Z)-3-Peroxyaminoacrylate + Carbamate (R09947, EC 3.5.1.110). Catalysed by ureidoacrylate peracid hydrolase: OYT13_07505.
  L-Serine <=> Pyruvate. L-Serine <=> Pyruvate + Ammonia (R00220, EC 4.3.1.19). Catalysed by threonine dehydratase: OYT13_13425.
  8-Amino-7-(carboxyamino)nonanoate <=> Dethiobiotin. 8-Amino-7-(carboxyamino)nonanoate + ATP <=> Dethiobiotin + ADP + Orthophosphate (R12934, EC 6.3.3.3). Catalysed by dethiobiotin synthetase: bioD.
  L-Histidine <=> Hercynine. L-Histidine + 3 S-Adenosyl-L-methionine + H+ <=> Hercynine + 3 S-Adenosyl-L-homocysteine (R01169, EC 2.1.1.44). Catalysed by L-histidine Nalpha-methyltransferase: egtD (OYT13_20020).
  1D-myo-Inositol 3-phosphate <=> myo-Inositol. 1D-myo-Inositol 3-phosphate + H2O <=> myo-Inositol + Orthophosphate (R01187, EC 3.1.3.25). Catalysed by myo-inositol-1(or 4)-monophosphatase: OYT13_08810.
  Agmatine <=> Putrescine. Agmatine + H2O <=> Putrescine + Urea (R01157, EC 3.5.3.11). Catalysed by agmatinase: OYT13_03020.
  N4-Acetylaminobutanal <=> 4-Acetamidobutanoate. N4-Acetylaminobutanal + NAD+ + H2O <=> 4-Acetamidobutanoate + NADH + H+ (R05050, EC 1.2.1.3). Catalysed by aldehyde dehydrogenase (NAD+): OYT13_05930, OYT13_11880.
  (S)-Malate <=> Pyruvate + CO2. (S)-Malate + NADP+ <=> Pyruvate + CO2 + NADPH + H+ (R00216, EC 1.1.1.40). Catalysed by malate dehydrogenase (oxaloacetate-decarboxylating)(NADP+): OYT13_19215, OYT13_23485.
  Sulfate <=> Adenylyl sulfate. ATP + Sulfate <=> Diphosphate + Adenylyl sulfate (R00529, EC 2.7.7.4). Catalysed by sulfate adenylyltransferase subunit 2: cysD (OYT13_05410).
  (R)-2-Methylmalate <=> 2-Methylmaleate. (R)-2-Methylmalate <=> 2-Methylmaleate + H2O (R03896, EC 4.2.1.35). Catalysed by 3-isopropylmalate/(R)-2-methylmalate dehydratase small subunit: leuD.
  2-Methylmaleate <=> D-erythro-3-Methylmalate. 2-Methylmaleate + H2O <=> D-erythro-3-Methylmalate (R03898, EC 4.2.1.35). Catalysed by 3-isopropylmalate/(R)-2-methylmalate dehydratase small subunit: leuD.
  D-erythro-3-Methylmalate <=> 2-Oxobutanoate. 2-Oxobutanoate + CO2 + NADH + H+ <=> D-erythro-3-Methylmalate + NAD+ (R00994, EC 1.1.1.85). Catalysed by 3-isopropylmalate dehydrogenase: leuB.
  UDP-alpha-D-galactose <=> UDP-glucose. UDP-glucose <=> UDP-alpha-D-galactose (R00291, EC 5.1.3.2). Catalysed by UDP-glucose 4-epimerase: galE (OYT13_06380).
  UDP-2-acetamido-2,6-dideoxy-beta-L-talose <=> UDP-N-acetyl-beta-L-fucosamine (R10676, EC 5.1.3.28). Catalysed by UDP-N-acetyl-L-fucosamine synthase: wecB (OYT13_23690).
  2,5-Dioxopentanoate <=> 2-Oxoglutarate. 2,5-Dioxopentanoate + NADP+ + H2O <=> 2-Oxoglutarate + NADPH + H+ (R00264, EC 1.2.1.3). Catalysed by aldehyde dehydrogenase (NAD+): OYT13_05930, OYT13_11880.
  3-(Methylthio)propanoyl-CoA <=> 3-(Methylthio)acryloyl-CoA. 3-(Methylthio)propanoyl-CoA + Acceptor <=> 3-(Methylthio)acryloyl-CoA + Reduced acceptor (R11130, EC 1.3.99.41). Catalysed by 3-(methylsulfanyl)propanoyl-CoA dehydrogenase: OYT13_03770, OYT13_05710.
  4-Aminobutanoate <=> Succinate semialdehyde. 4-Aminobutanoate + 2-Oxoglutarate <=> Succinate semialdehyde + L-Glutamate (R01648, EC 2.6.1.19). Catalysed by 4-aminobutyrate aminotransferase: gabT (OYT13_03360).
  Phthalate <=> cis-4,5-Dihydroxycyclohexa-1(6),2-diene-1,2-dicarboxylate. Phthalate + Oxygen + NADH + H+ <=> cis-4,5-Dihydroxycyclohexa-1(6),2-diene-1,2-dicarboxylate + NAD+ (R03630, EC 1.14.12.7). Catalysed by phthalate 4,5-dioxygenase reductase component: OYT13_00065.
  CDP-diacylglycerol <=> Phosphatidylserine. CDP-diacylglycerol + L-Serine <=> CMP + Phosphatidylserine (R01800, EC 2.7.8.8). Catalysed by CDP-diacylglycerol---serine O-phosphatidyltransferase: pssA (OYT13_14435).
  L-Arogenate <=> L-Phenylalanine. L-Arogenate <=> L-Phenylalanine + H2O + CO2 (R00691, EC 4.2.1.51). Catalysed by chorismate mutase / prephenate dehydratase: pheA.
  Nitrate <=> Nitrite. Nitrate + Hydroquinone <=> Nitrite + Quinone + H2O (R09497, EC 1.7.5.1). Catalysed by nitrate reductase / nitrite oxidoreductase, beta subunit: narH; nitrate reductase gamma subunit: narI.
  Hexadecanoic acid <=> Palmitoyl-CoA. ATP + Hexadecanoic acid + CoA <=> AMP + Palmitoyl-CoA + Diphosphate (R01280, EC 6.2.1.3). Catalysed by long-chain-fatty-acid---CoA ligase: OYT13_13190.
  Ubiquinone + NADH + H+ => Ubiquinol + NAD+. Ubiquinone + NADH + H+ + 4 H+ <=> Ubiquinol + NAD+ + 4 H+ (R11945, EC 7.1.1.2). Catalysed by NADH-quinone oxidoreductase subunit B: OYT13_08475; NADH-quinone oxidoreductase subunit E: nuoE (OYT13_08490); NADH-quinone oxidoreductase subunit F: nuoF (OYT13_08495); NADH-quinone oxidoreductase subunit G: nuoG (OYT13_08500); NADH-quinone oxidoreductase subunit H: nuoH (OYT13_08505); NADH-quinone oxidoreductase subunit I: nuoI (OYT13_08510); NADH-quinone oxidoreductase subunit K: nuoK (OYT13_08520); NADH-quinone oxidoreductase subunit L: nuoL (OYT13_08525); NADH-quinone oxidoreductase subunit M: OYT13_08530; NADH-quinone oxidoreductase subunit N: nuoN (OYT13_08535).
  Thiosulfate <=> Sulfate. Thiosulfate + 5 H2O + 8 Ferricytochrome c <=> 2 Sulfate + 8 Ferrocytochrome c + 10 H+ (R10151). Catalysed by L-cysteine S-thiosulfotransferase: soxA (OYT13_23855); L-cysteine S-thiosulfotransferase: soxX (OYT13_23850); S-sulfosulfanyl-L-cysteine sulfohydrolase: soxB (OYT13_23840); sulfane dehydrogenase subunit SoxC: soxC (OYT13_23880); sulfur-oxidizing protein SoxY: soxY (OYT13_23865); sulfur-oxidizing protein SoxZ: soxZ (OYT13_23860).
  2-Oxoadipate <=> Glutaryl-CoA. 2-Oxoadipate + CoA + NAD+ <=> Glutaryl-CoA + CO2 + NADH + H+ (R01933, EC 1.2.1.-). Catalysed by dihydrolipoyl dehydrogenase: lpdA; 2-oxoglutarate dehydrogenase E2 component (dihydrolipoamide succinyltransferase): odhB.
  Malonyl-[acyl-carrier protein] + Hexadecanoyl-[acp] <=> 3-Oxostearoyl-[acp]. Hexadecanoyl-[acp] + Malonyl-[acyl-carrier protein] <=> 3-Oxostearoyl-[acp] + Acyl-carrier protein + CO2 (R07762, EC 2.3.1.179, 2.3.1.41). Catalysed by 3-oxoacyl-[acyl-carrier-protein] synthase I: OYT13_12985; 3-oxoacyl-[acyl-carrier-protein] synthase II: OYT13_13000, fabF.
  (3R)-3-Hydroxyoctadecanoyl-[acyl-carrier protein] <=> (2E)-Octadecenoyl-[acp]. (3R)-3-Hydroxyoctadecanoyl-[acyl-carrier protein] <=> (2E)-Octadecenoyl-[acp] + H2O (R07764, EC 2.3.1.-, 4.2.1.-). Catalysed by 3-hydroxyacyl-[acyl-carrier-protein] dehydratase: fabZ.
  Retinol <=> Retinal. Retinol + NAD+ <=> Retinal + NADH + H+ (R02124, EC 1.1.1.1). Catalysed by alcohol dehydrogenase, propanol-preferring: OYT13_12110.
  CoA <=> Acyl-carrier protein. CoA + Apo-[acyl-carrier protein] <=> Adenosine 3',5'-bisphosphate + Acyl-carrier protein (R01625, EC 2.7.8.7). Catalysed by holo-[acyl-carrier protein] synthase: acpS (OYT13_20715).
  Poly-beta-hydroxybutyrate <=> (R)-3-((R)-3-Hydroxybutanoyloxy)butanoate. Poly-beta-hydroxybutyrate + H2O <=> Poly[(R)-3-hydroxybutanoate]x + (R)-3-((R)-3-Hydroxybutanoyloxy)butanoate (R05118, EC 3.1.1.75). Catalysed by poly(3-hydroxybutyrate) depolymerase: phaZ (OYT13_08190).
  3-Oxopropanoate <=> beta-Alanine. beta-Alanine + 2-Oxoglutarate <=> 3-Oxopropanoate + L-Glutamate (R00908, EC 2.6.1.19). Catalysed by 4-aminobutyrate aminotransferase: gabT.
  Propanoyl-CoA <=> Propanoyl phosphate. Propanoyl-CoA + Orthophosphate <=> Propanoyl phosphate + CoA (R00921, EC 2.3.1.8). Catalysed by phosphate acetyltransferase: pta.
  2-Chloro-3-oxoadipate <=> 2,5-Dichloro-4-oxohex-2-enedioate. 2,5-Dichloro-4-oxohex-2-enedioate + 2 NADH + 2 H+ <=> 2-Chloro-3-oxoadipate + Hydrochloric acid + 2 NAD+ (R06848, EC 1.3.1.32). Catalysed by maleylacetate reductase: OYT13_24980.
  2,5-Dichloro-4-oxohex-2-enedioate <=> 2,5-Dichloro-carboxymethylenebut-2-en-4-olide. 2,5-Dichloro-carboxymethylenebut-2-en-4-olide + H2O <=> 2,5-Dichloro-4-oxohex-2-enedioate (R06835, EC 3.1.1.45). Catalysed by carboxymethylenebutenolidase: OYT13_23260.
  2,5-Dichloro-carboxymethylenebut-2-en-4-olide <=> 2,3,5-Trichloro-cis,cis-muconate. 2,3,5-Trichloro-cis,cis-muconate <=> 2,5-Dichloro-carboxymethylenebut-2-en-4-olide + Hydrochloric acid (R06834, EC 5.5.1.7). Catalysed by chloromuconate cycloisomerase: OYT13_24995.
  L-Glutamate <=> L-Glutamine. L-Glutamine + H2O <=> L-Glutamate + Ammonia (R00256, EC 6.3.5.5). Catalysed by carbamoyl-phosphate synthase large subunit: carB; carbamoyl-phosphate synthase small subunit: carA.
  L-Glutamate <=> D-Glutamate (R00260, EC 5.1.1.3). Catalysed by glutamate racemase: murI (OYT13_04235).
  L-Glutamate <=> (S)-1-Pyrroline-5-carboxylate. (S)-1-Pyrroline-5-carboxylate + NAD+ + 2 H2O <=> L-Glutamate + NADH + H+ (R00707, EC 1.2.1.88). Catalysed by RHH-type transcriptional regulator, proline utilization regulon repressor / proline dehydrogenase / delta 1-pyrroline-5-carboxylate dehydrogenase: putA.
  Glyoxylate <=> 2-Hydroxy-3-oxopropanoate. 2 Glyoxylate <=> 2-Hydroxy-3-oxopropanoate + CO2 (R00013, EC 4.1.1.47). Catalysed by tartronate-semialdehyde synthase: gcl (OYT13_09815).
  L-erythro-4-Hydroxyglutamate <=> L-1-Pyrroline-3-hydroxy-5-carboxylate. L-1-Pyrroline-3-hydroxy-5-carboxylate + NAD+ + 2 H2O <=> L-erythro-4-Hydroxyglutamate + NADH + H+ (R04444, EC 1.2.1.88). Catalysed by RHH-type transcriptional regulator, proline utilization regulon repressor / proline dehydrogenase / delta 1-pyrroline-5-carboxylate dehydrogenase: putA.
  L-erythro-4-Hydroxyglutamate <=> L-1-Pyrroline-3-hydroxy-5-carboxylate. L-1-Pyrroline-3-hydroxy-5-carboxylate + NADP+ + 2 H2O <=> L-erythro-4-Hydroxyglutamate + NADPH + H+ (R04445, EC 1.2.1.88). Catalysed by RHH-type transcriptional regulator, proline utilization regulon repressor / proline dehydrogenase / delta 1-pyrroline-5-carboxylate dehydrogenase: putA.
  L-erythro-4-Hydroxyglutamate <=> L-4-Hydroxyglutamate semialdehyde. L-erythro-4-Hydroxyglutamate + NADH + H+ <=> L-4-Hydroxyglutamate semialdehyde + NAD+ + H2O (R05051, EC 1.2.1.88). Catalysed by RHH-type transcriptional regulator, proline utilization regulon repressor / proline dehydrogenase / delta 1-pyrroline-5-carboxylate dehydrogenase: putA.
  Glyoxylate <=> Glycolate. Glycolate + Acceptor <=> Glyoxylate + Reduced acceptor (R00476, EC 1.1.99.14). Catalysed by glycolate dehydrogenase FAD-linked subunit: OYT13_20930; glycolate dehydrogenase FAD-binding subunit: glcE; glycolate dehydrogenase iron-sulfur subunit: glcF.
  Hydroxypyruvate <=> 2-Hydroxy-3-oxopropanoate (R01394, EC 5.3.1.22). Catalysed by hydroxypyruvate isomerase: hyi (OYT13_09810).
  Glycine <=> L-2-Amino-3-oxobutanoic acid. Acetyl-CoA + Glycine <=> CoA + L-2-Amino-3-oxobutanoic acid (R00371, EC 2.3.1.29). Catalysed by glycine C-acetyltransferase: kbl (OYT13_21525).
  Acetate <=> Acetyl adenylate. ATP + Acetate <=> Diphosphate + Acetyl adenylate (R00316, EC 6.2.1.1). Catalysed by acetyl-CoA synthetase: OYT13_14670.
  Acetyl adenylate <=> Acetyl-CoA. Acetyl adenylate + CoA <=> AMP + Acetyl-CoA (R00236, EC 6.2.1.1). Catalysed by acetyl-CoA synthetase: OYT13_14670.
  Acetaldehyde <=> Acetate. Acetaldehyde + NAD+ + H2O <=> Acetate + NADH + H+ (R00710, EC 1.2.1.3). Catalysed by aldehyde dehydrogenase (NAD+): OYT13_05930, OYT13_11880.
  Acetaldehyde <=> Acetate. Acetaldehyde + NADP+ + H2O <=> Acetate + NADPH + H+ (R00711, EC 1.2.1.-). Catalysed by aldehyde dehydrogenase: OYT13_22600.
  Phosphonoacetaldehyde <=> Phosphonoacetate. Phosphonoacetaldehyde + NAD+ + H2O <=> Phosphonoacetate + NADH + H+ (R04251, EC 1.2.1.-). Catalysed by phosphonoacetaldehyde dehydrogenase: phnY (OYT13_02700).
  Phosphonoacetate <=> Acetate. Phosphonoacetate + H2O <=> Acetate + Orthophosphate (R00318, EC 3.11.1.2). Catalysed by phosphonoacetate hydrolase: phnA (OYT13_02695).
  Pyruvate <=> Acetyl-CoA. Pyruvate + CoA + NAD+ <=> Acetyl-CoA + CO2 + NADH + H+ (R00209, EC 1.2.1.104). Catalysed by pyruvate dehydrogenase E1 component: aceE (OYT13_09180); dihydrolipoyl dehydrogenase: lpdA; pyruvate dehydrogenase E2 component (dihydrolipoyllysine-residue acetyltransferase): aceF (OYT13_09185).
  Pyruvate <=> Mercaptopyruvate. Mercaptopyruvate + Thioredoxin <=> Hydrogen sulfide + Pyruvate + Thioredoxin disulfide (R03105, EC 2.8.1.2). Catalysed by thiosulfate/3-mercaptopyruvate sulfurtransferase: OYT13_15625.
  Sulfoacetaldehyde <=> Acetyl phosphate. Sulfoacetaldehyde + Orthophosphate <=> Acetyl phosphate + Sulfite (R05651, EC 2.3.3.15). Catalysed by sulfoacetaldehyde acetyltransferase: xsc (OYT13_03325).
  Phosphoenolpyruvate <=> Pyruvate. Nucleoside triphosphate + Pyruvate <=> NDP + Phosphoenolpyruvate (R02320, EC 2.7.1.40). Catalysed by pyruvate kinase: pyk.
  Oxaloacetate <=> L-Aspartate. L-Aspartate + H2O + Oxygen <=> Oxaloacetate + Ammonia + Hydrogen peroxide (R00357, EC 1.4.3.16). Catalysed by L-aspartate oxidase: nadB.
  2-Oxoglutarate <=> Succinyl-CoA. 2-Oxoglutarate + CoA + NAD+ <=> Succinyl-CoA + CO2 + NADH + H+ (R08549, EC 1.2.1.105). Catalysed by dihydrolipoyl dehydrogenase: lpdA; 2-oxoglutarate dehydrogenase E2 component (dihydrolipoamide succinyltransferase): odhB.
  Succinate semialdehyde <=> 2,4-Dihydroxyhept-2-enedioate. Succinate semialdehyde + Pyruvate <=> 2,4-Dihydroxyhept-2-enedioate (R01647, EC 4.1.2.52). Catalysed by 4-hydroxy-2-oxoheptanedioate aldolase: hpaI (OYT13_23295).
  2-Methylprop-2-enoyl-CoA <=> (S)-3-Hydroxyisobutyryl-CoA. 2-Methylprop-2-enoyl-CoA + H2O <=> (S)-3-Hydroxyisobutyryl-CoA (R04224, EC 4.2.1.17). Catalysed by enoyl-CoA hydratase: OYT13_22280.
  (S)-3-Hydroxyisobutyrate <=> (S)-Methylmalonate semialdehyde. (S)-3-Hydroxyisobutyrate + NAD+ <=> (S)-Methylmalonate semialdehyde + NADH + H+ (R05066, EC 1.1.1.31). Catalysed by 3-hydroxyisobutyrate dehydrogenase: mmsB (OYT13_21170).
  (S)-Methylmalonate semialdehyde <=> Propanoyl-CoA. (S)-Methylmalonate semialdehyde + CoA + NAD+ <=> Propanoyl-CoA + CO2 + NADH + H+ (R00935, EC 1.2.1.27). Catalysed by malonate-semialdehyde dehydrogenase (acetylating) / methylmalonate-semialdehyde dehydrogenase: OYT13_01390, OYT13_21175, OYT13_24630.
  (S)-Methylmalonate semialdehyde <=> Methylmalonate. (S)-Methylmalonate semialdehyde + NAD+ + H2O <=> Methylmalonate + NADH + H+ (R03869, EC 1.2.1.3). Catalysed by aldehyde dehydrogenase (NAD+): OYT13_05930, OYT13_11880.
  2-Benzylmalic acid <=> 3-Benzylmalic acid (R10501, EC 4.2.1.-). Catalysed by 3-benzylmalate isomerase: OYT13_01490.
  2-Phenylacetamide <=> Phenylacetic acid. 2-Phenylacetamide + H2O <=> Phenylacetic acid + Ammonia (R02540, EC 3.5.1.4). Catalysed by amidase: OYT13_17695.
  2,5-Dihydroxybenzoate <=> Maleylpyruvate. 2,5-Dihydroxybenzoate + Oxygen <=> Maleylpyruvate (R02656, EC 1.13.11.4). Catalysed by gentisate 1,2-dioxygenase: gtdA (OYT13_02975).
  L-Phenylalanine <=> 2-Phenylacetamide. L-Phenylalanine + Oxygen <=> 2-Phenylacetamide + CO2 (R00698, EC 1.11.1.21). Catalysed by catalase-peroxidase: katG (OYT13_19985).
  L-Phenylalanine <=> L-Tyrosine. Tetrahydrobiopterin + L-Phenylalanine + Oxygen <=> Dihydrobiopterin + L-Tyrosine + H2O (R01795, EC 1.14.16.1). Catalysed by phenylalanine-4-hydroxylase: phhA (OYT13_24740).
  Mandelonitrile <=> Prunasin. Prunasin + H2O <=> Mandelonitrile + D-Glucose (R02558, EC 3.2.1.21). Catalysed by beta-glucosidase: bglX (OYT13_03255).
  Prunasin <=> Amygdalin. Prunasin + D-Glucose <=> Amygdalin + H2O (R02985, EC 3.2.1.21). Catalysed by beta-glucosidase: bglX.
  Quercetin <=> Isoquercitrin. Isoquercitrin + H2O <=> Quercetin + beta-D-Glucose (R13065, EC 3.2.1.21). Catalysed by beta-glucosidase: bglX.
  4-Coumaryl alcohol <=> p-Hydroxyphenyl lignin (R04007, EC 1.11.1.21). Catalysed by catalase-peroxidase: katG.
  Coniferyl alcohol <=> Guaiacyl lignin (R02596, EC 1.11.1.21). Catalysed by catalase-peroxidase: katG.
  Sinapyl alcohol <=> Syringyl lignin (R03919, EC 1.11.1.21). Catalysed by catalase-peroxidase: katG.
  Itaconate <=> Itaconyl-CoA. ATP + Itaconate + CoA <=> ADP + Orthophosphate + Itaconyl-CoA (R02404, EC 6.2.1.5). Catalysed by succinyl-CoA synthetase alpha subunit: sucD; succinyl-CoA synthetase beta subunit: sucC.
  GTP <=> Guanosine 3'-diphosphate 5'-triphosphate. ATP + GTP <=> AMP + Guanosine 3'-diphosphate 5'-triphosphate (R00429, EC 2.7.6.5). Catalysed by GTP pyrophosphokinase: OYT13_14265.
  Guanosine 3'-diphosphate 5'-triphosphate <=> Guanosine 3',5'-bis(diphosphate). Guanosine 3'-diphosphate 5'-triphosphate + H2O <=> Guanosine 3',5'-bis(diphosphate) + Orthophosphate (R03409, EC 3.6.1.11, 3.6.1.40). Catalysed by exopolyphosphatase / guanosine-5'-triphosphate,3'-diphosphate pyrophosphatase: ppx (OYT13_16025).
  GDP <=> GTP. GTP + Pyruvate <=> GDP + Phosphoenolpyruvate (R00430, EC 2.7.1.40). Catalysed by pyruvate kinase: pyk.
  Xanthosine 5'-phosphate <=> Xanthosine. Xanthosine 5'-phosphate + H2O <=> Xanthosine + Orthophosphate (R02719, EC 3.1.3.5). Catalysed by 5'/3'-nucleotidase: surE.
  dGTP <=> dGMP. dGTP + H2O <=> dGMP + Diphosphate (R01855, EC 3.6.1.-). Catalysed by XTP/dITP diphosphohydrolase: rdgB (OYT13_14660).
  Deoxyguanosine <=> dGMP. dGMP + H2O <=> Deoxyguanosine + Orthophosphate (R01968, EC 3.1.3.5). Catalysed by 5'/3'-nucleotidase: surE.
  Tetrahydrofolate <=> 10-Formyltetrahydrofolate. 10-Formyltetrahydrofolate + H2O <=> Formate + Tetrahydrofolate (R00944, EC 3.5.1.10). Catalysed by formyltetrahydrofolate deformylase: purU (OYT13_02670).
  Tetrahydrofolate <=> 5,10-Methenyltetrahydrofolate. 5'-Phosphoribosylglycinamide + 5,10-Methenyltetrahydrofolate + H2O <=> 5'-Phosphoribosyl-N-formylglycinamide + Tetrahydrofolate (R04326, EC 2.1.2.2). Catalysed by phosphoribosylglycinamide formyltransferase 1: purN.
  Thiosulfate <=> Sulfite. Thiosulfate + Cyanide ion <=> Sulfite + Thiocyanate (R01931, EC 2.8.1.1). Catalysed by thiosulfate/3-mercaptopyruvate sulfurtransferase: OYT13_15625.
  Sulfite <=> Sulfate. Sulfite + H2O + 2 Ferricytochrome c <=> Sulfate + 2 Ferrocytochrome c + 2 H+ (R00528, EC 1.8.2.1). Catalysed by sulfite dehydrogenase (cytochrome) subunit B: OYT13_24010.
  Adenosine <=> Adenine. Adenosine + Orthophosphate <=> Adenine + alpha-D-Ribose 1-phosphate (R01561, EC 2.4.2.1). Catalysed by purine-nucleoside/S-methyl-5'-thioadenosine phosphorylase / adenosine deaminase: pgeF.
  3',5'-Cyclic AMP <=> AMP. 3',5'-Cyclic AMP + H2O <=> AMP (R00191, EC 3.1.4.53). Catalysed by 3',5'-cyclic-AMP phosphodiesterase: OYT13_16940.
  dATP <=> dADP. dATP + Pyruvate <=> dADP + Phosphoenolpyruvate (R01138, EC 2.7.1.40). Catalysed by pyruvate kinase: pyk.
  dADP <=> dAMP. ATP + dAMP <=> ADP + dADP (R01547, EC 2.7.4.3). Catalysed by adenylate kinase: adk.
  dAMP <=> Deoxyadenosine. dAMP + H2O <=> Deoxyadenosine + Orthophosphate (R02088, EC 3.1.3.5). Catalysed by 5'/3'-nucleotidase: surE.
  Cob(I)yrinate a,c diamide <=> Adenosyl cobyrinate a,c diamide. Cob(I)yrinate a,c diamide + ATP <=> Adenosyl cobyrinate a,c diamide + Triphosphate (R05220, EC 2.5.1.17). Catalysed by cob(I)alamin adenosyltransferase: cobO.
  Dimethylallyl diphosphate <=> tRNA containing 6-isopentenyladenosine. Dimethylallyl diphosphate + tRNA adenine <=> Diphosphate + tRNA containing 6-isopentenyladenosine (R01122, EC 2.5.1.75). Catalysed by tRNA dimethylallyltransferase: miaA (OYT13_19650).
  D-Fructose 1-phosphate <=> Glycerone phosphate. D-Fructose 1-phosphate <=> Glycerone phosphate + D-Glyceraldehyde (R02568, EC 4.1.2.13). Catalysed by fructose-bisphosphate aldolase, class II: fba.
  CMP <=> Cytidine. CMP + H2O <=> Cytidine + Orthophosphate (R00511, EC 3.1.3.5). Catalysed by 5'/3'-nucleotidase: surE.
  CDP <=> CMP. ATP + CMP <=> ADP + CDP (R00512, EC 2.7.4.25). Catalysed by CMP/dCMP kinase: cmk (OYT13_05625).
  dCTP <=> dUTP. dCTP + H2O <=> dUTP + Ammonia (R02325, EC 3.5.4.13). Catalysed by dCTP deaminase: dcd (OYT13_05865).
  dUDP <=> dUMP. ATP + dUMP <=> ADP + dUDP (R02098, EC 2.7.4.9). Catalysed by dTMP kinase: tmk.
  L-Serine <=> 5,10-Methylenetetrahydromethanopterin. L-Serine + 5,6,7,8-Tetrahydromethanopterin <=> 5,10-Methylenetetrahydromethanopterin + Glycine + H2O (R09099, EC 2.1.2.1). Catalysed by glycine hydroxymethyltransferase: OYT13_17375.
  Chitobiose <=> N-Acetyl-D-glucosamine. Chitobiose + H2O <=> 2 N-Acetyl-D-glucosamine (R00022, EC 3.2.1.52). Catalysed by beta-N-acetylhexosaminidase: nagZ (OYT13_20710).
  Uroporphyrinogen I <=> Coproporphyrinogen I. Uroporphyrinogen I <=> Coproporphyrinogen I + 4 CO2 (R04972, EC 4.1.1.37). Catalysed by uroporphyrinogen decarboxylase: hemE.
  Heme <=> Heme O. Heme + H2O + trans,trans-Farnesyl diphosphate <=> Heme O + Diphosphate (R07411, EC 2.5.1.141). Catalysed by heme o synthase: cyoE (OYT13_02430).
  Hydroxyproline <=> L-1-Pyrroline-3-hydroxy-5-carboxylate. Hydroxyproline + NAD+ <=> L-1-Pyrroline-3-hydroxy-5-carboxylate + NADH + H+ (R03291, EC 1.5.1.2). Catalysed by pyrroline-5-carboxylate reductase: proC.
  Hydroxyproline <=> L-1-Pyrroline-3-hydroxy-5-carboxylate. Hydroxyproline + NADP+ <=> L-1-Pyrroline-3-hydroxy-5-carboxylate + NADPH + H+ (R03293, EC 1.5.1.2). Catalysed by pyrroline-5-carboxylate reductase: proC.
  UMP <=> Uridine. UMP + H2O <=> Uridine + Orthophosphate (R00963, EC 3.1.3.5). Catalysed by 5'/3'-nucleotidase: surE.
  UMP <=> Uracil. UMP + Diphosphate <=> Uracil + 5-Phospho-alpha-D-ribose 1-diphosphate (R00966, EC 2.4.2.9). Catalysed by uracil phosphoribosyltransferase: upp (OYT13_18910).
  Thiamin diphosphate <=> Thiamin monophosphate. Thiamin diphosphate + H2O <=> Thiamin monophosphate + Orthophosphate (R00615, EC 3.6.1.-). Catalysed by ribosome biogenesis GTPase / thiamine phosphate phosphatase: rsgA.
  Thiamin diphosphate <=> Thiamin triphosphate. Thiamin diphosphate + ADP <=> Thiamin triphosphate + AMP (R11319, EC 2.7.4.3). Catalysed by adenylate kinase: adk.
  Inositol 1-phosphate <=> myo-Inositol. Inositol 1-phosphate + H2O <=> myo-Inositol + Orthophosphate (R01185, EC 3.1.3.25). Catalysed by myo-inositol-1(or 4)-monophosphatase: OYT13_08810.
  4-Hydroxybenzoate <=> 3,4-Dihydroxybenzoate. 4-Hydroxybenzoate + Oxygen + NADPH + H+ <=> 3,4-Dihydroxybenzoate + NADP+ + H2O (R01298, EC 1.14.13.2). Catalysed by p-hydroxybenzoate 3-monooxygenase: pobA (OYT13_04870).
  2-Polyprenyl-6-methoxy-1,4-benzoquinone <=> 2-Polyprenyl-3-methyl-6-methoxy-1,4-benzoquinone. 2-Polyprenyl-6-methoxy-1,4-benzoquinone + S-Adenosyl-L-methionine <=> 2-Polyprenyl-3-methyl-6-methoxy-1,4-benzoquinone + S-Adenosyl-L-homocysteine (R08774). Catalysed by demethylmenaquinone methyltransferase / 2-methoxy-6-polyprenyl-1,4-benzoquinol methylase: ubiE.
  Links Ubiquinol and Ubiquinone. 2 Ubiquinol + Oxygen + 4 H+ <=> 2 Ubiquinone + 2 H2O + 4 H+ (R11325, EC 7.1.1.7). Catalysed by cytochrome bd ubiquinol oxidase subunit II: cydB (OYT13_02445), cydB (OYT13_15150).
  Links Ubiquinol and Ubiquinone. 2 Ubiquinol + Oxygen + 8 H+ <=> 2 Ubiquinone + 2 H2O + 8 H+ (R11335, EC 7.1.1.3). Catalysed by cytochrome o ubiquinol oxidase subunit II: cyoA (OYT13_04725), cyoA (OYT13_17490); cytochrome o ubiquinol oxidase subunit I: cyoB (OYT13_04720), cyoB (OYT13_17485).
  UDP-N-acetylmuramoyl-L-alanyl-gamma-D-glutamyl-meso-2,6-diaminopimelate <=> UDP-N-acetylmuramoyl-L-alanyl-D-glutamyl-6-carboxy-L-lysyl-D-alanyl-D-alanine. ATP + UDP-N-acetylmuramoyl-L-alanyl-gamma-D-glutamyl-meso-2,6-diaminopimelate + D-Alanyl-D-alanine <=> ADP + Orthophosphate + UDP-N-acetylmuramoyl-L-alanyl-D-glutamyl-6-carboxy-L-lysyl-D-alanyl-D-alanine (R04617, EC 6.3.2.10). Catalysed by UDP-N-acetylmuramoyl-tripeptide--D-alanyl-D-alanine ligase: murF (OYT13_22185).
  UDP-N-acetylmuramoyl-L-alanyl-D-glutamyl-6-carboxy-L-lysyl-D-alanyl-D-alanine <=> Undecaprenyl-diphospho-N-acetylmuramoyl-L-alanyl-D-glutamyl-meso-2,6-diaminopimeloyl-D-alanyl-D-alanine. UDP-N-acetylmuramoyl-L-alanyl-D-glutamyl-6-carboxy-L-lysyl-D-alanyl-D-alanine + di-trans,poly-cis-Undecaprenyl phosphate <=> UMP + Undecaprenyl-diphospho-N-acetylmuramoyl-L-alanyl-D-glutamyl-meso-2,6-diaminopimeloyl-D-alanyl-D-alanine (R05630, EC 2.7.8.13). Catalysed by phospho-N-acetylmuramoyl-pentapeptide-transferase: mraY (OYT13_22180).
  Undecaprenyl-diphospho-N-acetylmuramoyl-L-alanyl-D-glutamyl-meso-2,6-diaminopimeloyl-D-alanyl-D-alanine <=> Undecaprenyl-diphospho-N-acetylmuramoyl-(N-acetylglucosamine)-L-alanyl-D-glutamyl-meso-2,6-diaminopimeloyl-D-alanyl-D-alanine. Undecaprenyl-diphospho-N-acetylmuramoyl-L-alanyl-D-glutamyl-meso-2,6-diaminopimeloyl-D-alanyl-D-alanine + UDP-N-acetyl-alpha-D-glucosamine <=> Undecaprenyl-diphospho-N-acetylmuramoyl-(N-acetylglucosamine)-L-alanyl-D-glutamyl-meso-2,6-diaminopimeloyl-D-alanyl-D-alanine + UDP (R05032, EC 2.4.1.227). Catalysed by UDP-N-acetylglucosamine--N-acetylmuramyl-(pentapeptide) pyrophosphoryl-undecaprenol N-acetylglucosamine transferase: murG (OYT13_22165).
  alpha,alpha-Trehalose <=> D-Glucose. alpha,alpha-Trehalose + H2O <=> 2 D-Glucose (R00010, EC 3.2.1.28). Catalysed by alpha,alpha-trehalase: treF (OYT13_16125).

The pathway described above: Metabolic pathways - Pandoraea sp. XJJ-1
KEGG pathway panx01100
